Sesquiterpenoid and triterpenoid biosynthesis in Mycolicibacterium mucogenicum DSM 44124
Subsystem of 1226753.6 (emmamglass/ProbioticsAndWomensHealth), a genome-scale metabolic model of Mycolicibacterium mucogenicum DSM 44124. It holds 6 reactions and 4 genes.
The model file names no subsystems; reactions are grouped by the subsystem or pathway that their identifiers have in BiGG, VMH, KEGG or MetaCyc, so a group may be only a fragment of its pathway.
Identifiers like sdv:BN159_1442 are KEGG genes, often of other species, which seem to stand in for this genome's matching genes.

1. Pentalenene,Nadph:Oxygen 13-Oxidoreductase, EC 1.14.13.133
   Pentalenene + 2 NADPH + 2 O2 + 2 H+ <=> (1R,3aR,5aS,8aR)-1,7,7-trimethyl-1,2,3,3a,5a,6,7,8-octahydrocyclopenta[c]pentalene-4-carbaldehyde + 3 H2O + 2 NADP  (cytosol)
   Genes: sdv:BN159_1442 or ssia:A7J05_09235

2. (+)-Epi-Isozizaene,Nadph:Oxygen Oxidoreductase (5S-Hydroxylating), EC 1.14.13.106
   epi-Isozizaene + NADPH + O2 + H+ <=> (5S)-Albaflavenol + H2O + NADP  (cytosol)
   Genes: sfk:KY5_5349 or salf:SMD44_05800

3. (5S)-Albaflavenol,Nadph:Oxygen 5-Oxidoreductase, EC 1.14.13.106
   NADPH + O2 + H+ + (5S)-Albaflavenol <=> Albaflavenone + 2 H2O + NADP  (cytosol)
   Genes: sfk:KY5_5349 or salf:SMD44_05800

4. (5R)-Albaflavenol,Nadph:Oxygen 5-Oxidoreductase, EC 1.14.13.106
   NADPH + O2 + H+ + (5R)-Albaflavenol <=> 2 H2O + NADP + Albaflavenone  (cytosol)
   Genes: sfk:KY5_5349 or salf:SMD44_05800

5. (+)-Epi-Isozizaene,Nadph:Oxygen Oxidoreductase (5R-Hydroxylating), EC 1.14.13.106
   NADPH + O2 + H+ + epi-Isozizaene <=> (5R)-Albaflavenol + H2O + NADP  (cytosol)
   Genes: sfk:KY5_5349 or salf:SMD44_05800

6. (2E,6E)-Farnesyl-Diphosphate Diphosphate-Lyase [(E)-Beta-Farnesene-Forming], EC 4.2.3.47
   Farnesyldiphosphate => beta-Farnesene + PPi + H+  (cytosol)
   Genes: sfk:KY5_5349 or salf:SMD44_05800

Genes: sdv:BN159_1442, ssia:A7J05_09235, sfk:KY5_5349, salf:SMD44_05800